PlantCoreMetabolism v1.3.0 (Toepfer-Lab/Anatomical_Constraints_C4): tetrahydrofolatebiosynthesisI
Organism: an organism or community that the file does not name
3 reactions.

reaction | equation | compartment | EC | gene rule | PMID
DIHYDROFOLATEREDUCT-RXN:Dihydrofolate reductase | H+ + Dihydrofolate + NADPH → Tetrahydrofolate + NADP | mitochondrion | 1.5.1.3 | - | -
GART-RXN:Phosphoribosylglycinamide formyltransferase | 0.58 5-PHOSPHO-RIBOSYL-GLYCINEAMIDE + 0.42 5-PHOSPHO-RIBOSYL-GLYCINEAMIDE + 10-FORMYL-THF → Tetrahydrofolate + 5-P-RIBOSYL-N-FORMYLGLYCINEAMIDE + 0.58 H+ | plastid | 2.1.2.2 | - | -
METHENYLTHFCYCLOHYDRO-RXN:Methenyltetrahydrofolate cyclohydrolase | 5-10-METHENYL-THF + H2O → H+ + 10-FORMYL-THF | cytoplasm | 3.5.4.9 | - | -